Methane metabolism in Desulfovibrio vulgaris (strain Miyazaki F / DSM 19637)
Subsystem of Path2Models BMID000000140595, a genome-scale metabolic model of Desulfovibrio vulgaris (strain Miyazaki F / DSM 19637). It holds 26 reactions and 44 genes.
The model assigns no subsystems; reactions are grouped by the KEGG pathway of their KEGG reaction, so a group may be only a fragment of its pathway. Arrows are two-way because the pipeline did not curate directions.

reaction | equation | compartment | EC | gene rule | PMID
MNXR2184_i: D-fructose-1,6-bisphosphate D-glyceraldehyde-3-phosphate-lyase (glycerone-phosphate-forming) | D-fructofuranose 1,6-bisphosphate(4-) <-> D-glyceraldehyde 3-phosphate + glycerone phosphate | intracellular | 4.1.2.13 | DvMF_0013 or DvMF_1751 | -
MNXR1537_i: ATP:glycerone phosphotransferase | H(+) + ADP + glycerone phosphate <-> ATP + glycerone | intracellular | 2.7.1.29 | DvMF_2582 or DvMF_2583 | -
MNXR39694_i: ATP:D-fructose-6-phosphate 1-phosphotransferase | H(+) + D-fructofuranose 1,6-bisphosphate(4-) + ADP <-> ATP + beta-D-fructofuranose 6-phosphate(2-) | intracellular | 2.7.1.11 | DvMF_0763 or DvMF_0188 or DvMF_0404 | -
MNXR39683_i: D-Fructose-1,6-bisphosphate 1-phosphohydrolase | H2O + D-fructofuranose 1,6-bisphosphate(4-) <-> beta-D-fructofuranose 6-phosphate(2-) + phosphate | intracellular | 3.1.3.11 | DvMF_0188 or DvMF_0404 or DvMF_0763 | -
MNXR4502_i: acetyl-CoA:phosphate acetyltransferase | CoA + acetyl phosphate(2-) <-> acetyl-CoA(4-) + phosphate | intracellular | 2.3.1.8 | DvMF_1864 | -
MNXR453_i: Acetate:CoA ligase (AMP-forming) | diphosphate(3-) + AMP + acetyl-CoA(4-) <-> CoA + acetate + ATP | intracellular | 6.2.1.1 | DvMF_0003 or DvMF_1775 or DvMF_2783 | -
MNXR390_i: ATP:acetate phosphotransferase | acetyl phosphate(2-) + ADP <-> acetate + ATP | intracellular | 2.7.2.1, 2.7.2.15 | DvMF_1865 | -
MNXR56605_i: pyruvate:ferredoxin 2-oxidoreductase (CoA-acetylating) | H(+) + CO(2) + reduced ferredoxin + acetyl-CoA(4-) <-> CoA + oxidized ferredoxin + pyruvate | intracellular | 1.2.7.-, 1.2.7.1 | DvMF_0222 or DvMF_1860 | -
MNXR8397_i: carbon-monoxide,water:ferredoxin oxidoreductase | CO(2) + reduced ferredoxin <-> oxidized ferredoxin + H2O + carbon monoxide(1+) | intracellular | 1.2.7.4 | DvMF_2233 or DvMF_3187 | -
MNXR18594_i: carbon monoxide dehydrogenase/acetyl-CoA synthase (CODH/ACS) | H(+) + acetyl-CoA(4-) + 5,6,7,8-tetrahydromethanopterin(3-) <-> CoA + 5-methyl-5,6,7,8-tetrahydromethanopterin + carbon monoxide(1+) | intracellular | 1.2.7.4, 1.2.99.2, 2.1.1.245, 2.3.1.-, 2.3.1.169 | DvMF_2233 or DvMF_3187 | -
MNXR4414_i: ATP:pyruvate,water phosphotransferase | H2O + pyruvate + ATP <-> 2 H(+) + AMP + phosphoenolpyruvate + phosphate | intracellular | 2.7.9.2 | DvMF_0416 or DvMF_1987 or DvMF_1990 or DvMF_2187 or DvMF_2339 or DvMF_0965 | -
MNXR1898_i: 2-phospho-D-glycerate hydro-lyase (phosphoenolpyruvate-forming) | H2O + phosphoenolpyruvate <-> 2-phospho-D-glycerate | intracellular | 4.2.1.11 | DvMF_1810 | -
MNXR4195_i: 2-Phospho-D-glycerate 2,3-phosphomutase | 3-phospho-D-glycerate <-> 2-phospho-D-glycerate | intracellular | 5.4.2.1, 5.4.2.4 | DvMF_0439 or DvMF_0633 or DvMF_1414 or DvMF_1462 | -
MNXR36055_i: Coenzyme B:coenzyme M:methanophenazine oxidoreductase | methanophenazine + coenzyme M + Coenzyme B <-> CoM-S-S-CoB(4-) + dihydromethanophenazine | intracellular | 1.8.98.1 | DvMF_0322 or DvMF_0323 or DvMF_0324 | -
MNXR10335_i: Methanol:oxygen oxidereductase | hydrogen peroxide + formaldehyde <-> methanol + dioxygen | intracellular | 1.1.3.13 | DvMF_1242 | -
MNXR640_i: methanol:NAD+ oxidoreductase | H(+) + NADH(2-) + formaldehyde <-> methanol + NAD(+) | intracellular | 1.1.1.244 | DvMF_1242 | -
MNXR14745_i: methanol:ferricytochrome-c oxidoreductase | 2 H(+) + 2 ferrocytochrome c + formaldehyde <-> methanol + 2 ferricytochrome c | intracellular | 1.1.2.7 | DvMF_1242 | -
MNXR4184_i: 3-Phospho-D-glycerate:NAD+ 2-oxidoreductase | H(+) + NADH(2-) + 3-phospho-hydroxypyruvate <-> 3-phospho-D-glycerate + NAD(+) | intracellular | 1.1.1.95 | DvMF_1902 | -
MNXR2769_i: D-Glycerate:NAD+ 2-oxidoreductase | H(+) + NADH(2-) + 3-hydroxypyruvate <-> D-glycerate + NAD(+) | intracellular | 1.1.1.26, 1.1.1.29, 1.1.1.79, 1.1.1.81 | DvMF_0209 or DvMF_2801 | -
MNXR2200_i: Formate:NAD+ oxidoreductase | formate + NAD(+) <-> NADH(2-) + CO(2) | intracellular | 1.2.1.2 | DvMF_0643 or DvMF_0646 or DvMF_0647 or DvMF_1216 or DvMF_1217 or DvMF_2533 or DvMF_2534 | -
MNXR56435_i: Formylmethanofuran:(acceptor) oxidoreductase | 4 H(+) + methanofuranate(4-) + CO(2) + AH2 <-> N-formylmethanofuran(5-) + H2O + an oxidized electron acceptor | intracellular | 1.2.99.5 | DvMF_1613 | -
MNXR17801_i: R08060 | N-formylmethanofuran(5-) + H2O <-> methanofuranate(4-) + formate | intracellular | 1.2.99.5 | DvMF_1613 | -
MNXR6148_i: formate:NADP+ oxidoreductase | formate + NADP(+) <-> CO(2) + NADPH | intracellular | 1.2.1.2, 1.2.1.43 | DvMF_0643 or DvMF_0646 or DvMF_0647 or DvMF_1216 or DvMF_1217 or DvMF_2533 or DvMF_2534 | -
MNXR2619_i: 5,10-Methylenetetrahydrofolate:glycine hydroxymethyltransferase | (6R)-5,10-methylenetetrahydrofolate + H2O + glycine <-> L-serine + (6S)-5,6,7,8-tetrahydrofolate | intracellular | 2.1.2.1 | DvMF_3097 or DvMF_0341 | -
MNXR18595_i: 5,10-methylenetetrahydromethanopterin:glycine hydroxymethyltransferase | H2O + glycine + 5,10-methylenetetrahydromethanopterin(3-) <-> L-serine + 5,6,7,8-tetrahydromethanopterin(3-) | intracellular | 2.1.2.-, 2.1.2.1 | DvMF_3097 | -
MNXR5465_i: L-Serine:glyoxylate aminotransferase | L-serine + glyoxylate <-> glycine + 3-hydroxypyruvate | intracellular | 2.6.1.45 | DvMF_3097 | -

Genes: DvMF_0013, DvMF_1751, DvMF_1810, DvMF_0439, DvMF_0633, DvMF_1414, DvMF_1462, DvMF_0763, DvMF_0188, DvMF_0404, DvMF_0003, DvMF_1775, DvMF_2783, DvMF_1902, DvMF_0209, DvMF_2801, DvMF_3097, DvMF_0341, DvMF_1864, DvMF_1865, DvMF_2582, DvMF_2583, DvMF_0416, DvMF_1987, DvMF_1990, DvMF_2187, DvMF_2339, DvMF_0965, DvMF_0643, DvMF_0646, DvMF_0647, DvMF_1216, DvMF_1217, DvMF_2533, DvMF_2534, DvMF_2233, DvMF_3187, DvMF_1613, DvMF_0322, DvMF_0323, DvMF_0324, DvMF_1242, DvMF_0222, DvMF_1860